Arginine and proline metabolism in Abyssicoccus albus
Subsystem of 1817405.5 (emmamglass/ProbioticsAndWomensHealth), a genome-scale metabolic model of Abyssicoccus albus. It holds 20 reactions and 24 genes.
The model file names no subsystems; reactions are grouped by the subsystem or pathway that their identifiers have in BiGG, VMH, KEGG or MetaCyc, so a group may be only a fragment of its pathway.
The model names genes by KEGG entries, such as acb:A1S_1269. These are probably homologs, not this organism's own genes.

1. Urea-1-carboxylate amidohydrolase (rxn00002_c), EC 3.5.1.54
   Allophanate + H2O + 3 H+ → 2 CO2 + 2 NH3  (cytosol)
   Genes: acb:A1S_1269 or ret:RHE_PC00188 or rle:pRL100433 or ndp:E2C04_14660

2. 4-Guanidinobutanamide amidohydrolase (rxn38142_c), EC 3.5.1.4
   4-Guanidinobutanamide + H2O → 4-Guanidinobutanoate + NH3  (cytosol)
   Genes: vei:Veis_0353 or lagg:B0E33_10030

3. N4-Acetylaminobutanal:NAD+ oxidoreductase (rxn33696_c), EC 1.2.1.3
   N4-Acetylaminobutanal + H2O + NAD ⇌ 4-Acetamidobutanoate + NADH + 2 H+  (cytosol)
   Genes: sbac:BVH56_00400 or sbac:BVH56_03055 or sbac:BVH56_01200

4. 4-Aminobutyraldehyde:NAD+ oxidoreductase (rxn33132_c), EC 1.2.1.3
   4-Aminobutanal + H2O + NADP ⇌ GABA + NADPH + 2 H+  (cytosol)
   Genes: sbac:BVH56_00400 or sbac:BVH56_03055 or sbac:BVH56_01200

5. 1-pyrroline dehydrogenase (rxn30209_c), EC 1.2.1.-, 1.2.1.19, 1.2.1.3
   H2O + NAD + 4-Aminobutanal ⇌ NADH + 2 H+ + GABA  (cytosol)
   Genes: sbac:BVH56_00400 or sbac:BVH56_03055 or sbac:BVH56_01200

6. Creatinine iminohydrolase (rxn02090_c), EC 3.5.4.1, 3.5.4.21
   Creatinine + H2O + H+ ⇌ N-Methylhydantoin + NH3  (cytosol)
   Genes: sfa:Sfla_2548

7. L-erythro-4-Hydroxyglutamate:NAD+ oxidoreductase (rxn03424_c), EC 1.5.1.12, 1.5.99.8
   4-Hydroxy-L-glutamate + NADH + 2 H+ ⇌ L-4-Hydroxyglutamatesemialdehyde + H2O + NAD  (cytosol)
   Genes: len:LEP3755_09400 or sbac:BVH56_00245 or sbac:BVH56_06585

8. Acetyl-Coa:Putrescine N-Acetyltransferase (rxn00855_c), EC 2.3.1.57
   Putrescine + Acetyl-CoA → N-Acetylputrescine + CoA + H+  (cytosol)
   Genes: erd:G7062_04150 or merd:EB233_14230

9. ARGINASE-RXN (rxn31988_c), EC 3.5.3.1
   L-Arginine + H2O ⇌ Ornithine + Urea  (cytosol)
   Genes: sbac:BVH56_07540

10. L-Ornithine:2-oxo-acid aminotransferase (rxn33315_c), EC 2.6.1.13
   2-Oxoglutarate + Ornithine ⇌ L-Glutamate + L-Glutamate5-semialdehyde  (cytosol)
   Genes: sbac:BVH56_06580

11. Amino-Acid N-Acetyltransferase (rxn33610_c), EC 2.3.1.1
   Acetyl-CoA + L-Glutamate → N-Acetyl-L-glutamate + CoA + H+  (cytosol)
   Genes: ade:Adeh_1022

12. L-Glutamate 5-semialdehyde:NAD+ oxidoreductase (rxn33820_c), EC 1.2.1.88, 1.5.1.12
   L-Glutamate5-semialdehyde + H2O + NAD ⇌ NADH + L-Glutamate + 2 H+  (cytosol)
   Genes: len:LEP3755_09400 or sbac:BVH56_00245 or sbac:BVH56_06585

13. L-erythro-4-Hydroxyglutamate:2-oxoglutarate aminotransferase (rxn32253_c), EC 2.6.1.1, 2.6.1.23
   (2S,4R)-2-amino-4-hydroxypentanedioate + 2-Oxoglutarate ⇌ (2R)-2-hydroxy-4-oxopentanedioate + L-Glutamate  (cytosol)
   Genes: sbac:BVH56_04160

14. 1-pyrroline-5-carboxylate reductase (rxn38909_c), EC 1.5.1.2
   L-Proline + NADP ⇌ NADPH + 2 H+ + 1-Pyrroline-5-carboxylate  (cytosol)
   Genes: sbac:BVH56_07615 or fpla:A4U99_07255

15. 1-pyrroline-5-carboxylate reductase (rxn38910_c), EC 1.5.1.2
   NAD + L-Proline ⇌ NADH + 2 H+ + 1-Pyrroline-5-carboxylate  (cytosol)
   Genes: sbac:BVH56_07615 or fpla:A4U99_07255

16. HPROa (rxn30397_c), EC 1.5.1.2
   trans-4-Hydroxy-L-proline + NAD ⇌ 3-Hydroxy-L-1-pyrroline-5-carboxylate + NADH + 2 H+  (cytosol)
   Genes: sbac:BVH56_07615 or fpla:A4U99_07255

17. L-hydroxyproline dehydrogenase (NADP) (rxn30398_c), EC 1.5.1.2
   NADP + trans-4-Hydroxy-L-proline ⇌ NADPH + 2 H+ + 3-Hydroxy-L-1-pyrroline-5-carboxylate  (cytosol)
   Genes: sbac:BVH56_07615 or fpla:A4U99_07255

18. ARGDC (rxn35371_c), EC 4.1.1.19
   L-Arginine + H+ ⇌ Agmatine + CO2  (cytosol)
   Genes: bmd:BMD_0045

19. Creatinine amidohydrolase (rxn01374_c), EC 3.5.2.10
   Creatinine + H2O ⇌ Creatine  (cytosol)
   Genes: tab:CIG75_11425

20. ATP:creatine N-phosphotransferase (rxn19327_c), EC 2.7.3.2
   Creatine + ATP ⇌ Phosphocreatine + ADP + H+  (cytosol)
   Genes: mxa:MXAN_2252